De Novo Triacylglycerol Biosynthesis TG(16:0/18:4(6Z,9Z,12Z,15Z)/22:0) (SMP0018123, PW018998)

Organism: Homo sapiens
Category: Metabolic

Reactions and transport:
1. NADH + Dihydroxyacetone phosphate + Hydrogen Ion => NAD + Glycerol 3-phosphate; enzyme: Glycerol-3-phosphate dehydrogenase [NAD(+)], cytoplasmic (GPD1)
2. Palmityl-CoA + Glycerol 3-phosphate => Coenzyme A + LPA(16:0/0:0); enzyme: Glycerol-3-phosphate acyltransferase 1, mitochondrial (GPAM)
3. LPA(16:0/0:0) + Stearidonoyl-CoA => Coenzyme A + PA(16:0/18:4(6Z,9Z,12Z,15Z)); enzyme: 1-acyl-sn-glycerol-3-phosphate acyltransferase alpha (AGPAT1)
4. PA(16:0/18:4(6Z,9Z,12Z,15Z)) + Water => DG(16:0/18:4(6Z,9Z,12Z,15Z)/0:0) + Phosphate; enzyme: Phosphatidate phosphatase LPIN1 (LPIN1)
5. DG(16:0/18:4(6Z,9Z,12Z,15Z)/0:0) + Docosanoyl-CoA => Coenzyme A + TG(16:0/18:4(6Z,9Z,12Z,15Z)/22:0); enzyme: Diacylglycerol O-acyltransferase 1 (DGAT1)

Linked pathways:
Glycolysis via Dihydroxyacetone phosphate

Proteins:
Glycerol-3-phosphate acyltransferase 1, mitochondrial (GPAM, Q9HCL2); Glycerol-3-phosphate dehydrogenase [NAD(+)], cytoplasmic (GPD1, P21695); 1-acyl-sn-glycerol-3-phosphate acyltransferase alpha (AGPAT1, Q99943); Diacylglycerol O-acyltransferase 1 (DGAT1, O75907); Phosphatidate phosphatase LPIN1 (LPIN1, Q14693)

Metabolites:
Coenzyme A; DG(16:0/18:4(6Z,9Z,12Z,15Z)/0:0); Dihydroxyacetone phosphate; Docosanoyl-CoA; Glycerol 3-phosphate; Hydrogen Ion; LPA(16:0/0:0); NAD; NADH; PA(16:0/18:4(6Z,9Z,12Z,15Z)); Palmityl-CoA; Phosphate; Stearidonoyl-CoA; TG(16:0/18:4(6Z,9Z,12Z,15Z)/22:0); Water

Description:
A triglyceride (TG, triacylglycerol, TAG, or triacylglyceride) is an ester derived from glycerol and three fatty acids. Triglycerides are the main constituents of body fat in humans and other animals, as well as vegetable fat. They are also present in the blood to enable the bidirectional transference of adipose fat and blood glucose from the liver, and are a major component of human skin oils. (Wikipedia) De novo biosynthesis of triglycerides is also known as the phosphatidic acid pathway, and it is mainly associated with the liver and adipose tissue. All membrane-localized enzymes are coloured dark green in the image. First, dihydroxyacetone phosphate (or glycerone phosphate) from glycolysis is used by the cytosolic enzyme glycerol-3-phosphate dehydrogenase [NAD(+)] to synthesize sn-glycerol 3-phosphate. Second, the mitochondrial outer membrane enzyme glycerol-3-phosphate acyltransferase esterifies an acyl-group to the sn-1 position of sn-glycerol 3-phosphate to form 1-acyl-sn-glycerol 3-phosphate (lysophosphatidic acid or LPA). The next three steps are localized to the endoplasmic reticulum membrane. The enzyme 1-acyl-sn-glycerol-3-phosphate acyltransferase converts LPA into phosphatidic acid (1,2-diacyl-sn-glycerol 3-phosphate) by esterifying an acyl-group to the sn-2 position of the glycerol backbone. Next, magnesium-dependent phosphatidate phosphatase catalyzes the conversion of phosphatidic acid into diacylglycerol. Last, the enzyme diacylglycerol O-acyltransferase synthesizes triacylglycerol from diacylglycerol and a fatty acyl-CoA.

References:
PMID 18238778, PMID 21873652, PMID 16214399, PMID 8944226, PMID 24549054, PMID 7772607, PMID 14702039, PMID 17974005